Organism: Rattus norvegicus
Category: Metabolic

## Summary
A triglyceride (TG, triacylglycerol, TAG, or triacylglyceride) is an ester derived from glycerol and three fatty acids. Triglycerides are the main constituents of body fat in humans and other animals, as well as vegetable fat. They are also present in the blood to enable the bidirectional transference of adipose fat and blood glucose from the liver, and are a major component of human skin oils (Wikipedia). De novo biosynthesis of triglycerides is also known as the phosphatidic acid pathway, and it is mainly associated with the liver and adipose tissue. All membrane-localized enzymes are coloured dark green in the image. First, dihydroxyacetone phosphate (or glycerone phosphate) from glycolysis is used by the cytosolic enzyme glycerol-3-phosphate dehydrogenase [NAD(+)] to synthesize sn-glycerol 3-phosphate. Second, the mitochondrial outer membrane enzyme glycerol-3-phosphate acyltransferase esterifies an acyl-group to the sn-1 position of sn-glycerol 3-phosphate to form 1-acyl-sn-glycerol 3-phosphate (lysophosphatidic acid or LPA). The next three steps are localized to the endoplasmic reticulum membrane. The enzyme 1-acyl-sn-glycerol-3-phosphate acyltransferase converts LPA into phosphatidic acid (1,2-diacyl-sn-glycerol 3-phosphate) by esterifying an acyl-group to the sn-2 position of the glycerol backbone. Next, magnesium-dependent phosphatidate phosphatase catalyzes the conversion of phosphatidic acid into diacylglycerol. Last, the enzyme diacylglycerol O-acyltransferase synthesizes triacylglycerol from diacylglycerol and a fatty acyl-CoA.

## Proteins
Glycerol-3-phosphate dehydrogenase [NAD(+)] (Gpd1l, D3ZAP9); Glycerol-3-phosphate acyltransferase 2, mitochondrial (Gpat2, D3ZI76); 1-acylglycerol-3-phosphate O-acyltransferase 1; Lipin 2; Diacylglycerol O-acyltransferase 1 (Dgat1, Q9ERM3)

## Metabolites
Anteisoheneicosanoyl-CoA; Coenzyme A; DG(22:0/a-21:0/0:0); Dihydroxyacetone phosphate; Docosanoyl-CoA; Glycerol 3-phosphate; Hydrogen Ion; LPA(22:0/0:0); NAD; NADH; PA(22:0/a-21:0); Phosphate; TG(22:0/a-21:0/a-21:0); Water

## Reactions
1. NADH + Dihydroxyacetone phosphate + Hydrogen Ion => NAD + Glycerol 3-phosphate; catalysed by Glycerol-3-phosphate dehydrogenase [NAD(+)], cytoplasmic (Gpd1l)
2. Docosanoyl-CoA + Glycerol 3-phosphate => Coenzyme A + LPA(22:0/0:0); catalysed by Glycerol-3-phosphate acyltransferase 2, mitochondrial (Gpat2)
3. Transport: LPA(22:0/0:0) [Mitochondrial Outer Membrane] => LPA(22:0/0:0) [Endoplasmic Reticulum Membrane]
4. Anteisoheneicosanoyl-CoA + LPA(22:0/0:0) => Coenzyme A + PA(22:0/a-21:0); catalysed by 1-acylglycerol-3-phosphate O-acyltransferase 1
5. Water + PA(22:0/a-21:0) => DG(22:0/a-21:0/0:0) + Phosphate; catalysed by Lipin 2
6. DG(22:0/a-21:0/0:0) + Anteisoheneicosanoyl-CoA => Coenzyme A + TG(22:0/a-21:0/a-21:0); catalysed by Diacylglycerol O-acyltransferase (Dgat1)

## Linked pathways
Glycolysis via Dihydroxyacetone phosphate

Pathway: De Novo Triacylglycerol Biosynthesis TG(22:0/a-21:0/a-21:0) (SMP0106254, PW107295)